Phospholipid Biosynthesis CL(10:0/12:0/10:0/12:0) (SMP0562083)

Organism: Escherichia coli O157:H7
Category: Metabolite Pathway / Metabolic

Summary
Phospholipids are membrane components in E. coli. The major phospholipids of E. coli are phosphatidylethanolamine, phosphatidylglycerol, and cardiolipin. All phospholipids contain sn-glycerol-3-phosphate esterified with fatty acids at the sn-1 and sn-2 positions. The reaction starts from a glycerone phosphate (dihydroxyacetone phosphate) produced in glycolysis. The glycerone phosphate is transformed into an sn-glycerol 3-phosphate (glycerol 3 phosphate) by NADPH-driven glycerol-3-phosphate dehydrogenase. sn-Glycerol 3-phosphate is transformed to a 1-acyl-sn-glycerol 3-phosphate (lysophosphatidic acid). This can be achieved by an sn-glycerol-3-phosphate acyltransferase that interacts either with a long-chain acyl-CoA or with an acyl-[acp]. The 1-acyl-sn-glycerol 3-phosphate is transformed into a 1,2-diacyl-sn-glycerol 3-phosphate (phosphatidic acid) through a 1-acylglycerol-3-phosphate O-acyltransferase. This compound is then converted into a CPD-diacylglycerol through a CTP phosphatidate cytididyltransferase. CPD-diacylglycerol can be transformed either into an L-1-phosphatidylserine or an L-1-phosphatidylglycerol-phosphate through a phosphatidylserine synthase or a phosphatidylglycerophosphate synthase, respectively. The L-1-phosphatidylserine transforms into L-1-phosphatidylethanolamine through a phosphatidylserine decarboxylase. On the other hand, L-1-phosphatidylglycerol-phosphate gets transformed into an L-1-phosphatidyl-glycerol through a phosphatidylglycerophosphatase. These 2 products combine to produce a cardiolipin and an ethanolamine. The L-1 phosphatidyl-glycerol can also interact with cardiolipin synthase resulting in a glycerol and a cardiolipin.

References
PMID 8041620, PMID 9278503, PMID 16738553, PMID 10074094, PMID 6251087, PMID 6997313, PMID 1557036, PMID 2995358, PMID 2002065, PMID 9205837, PMID 3042771, PMID 7610040, PMID 3003065, PMID 8195097, PMID 9097040, PMID 2846511, PMID 8940025